One subsystem of AGORA2 Staphylococcus aureus HI022, a genome-scale metabolic model of Staphylococcus aureus HI022, version 2.01: 5 reactions and 5 genes.

1. acetolactate decarboxylase, EC 4.1.1.5
   (S)-2-Acetolactate + H+ -> (R)-Acetoin + CO2  (cytosol)
   Genes: SW3_RS14840 or SW3_RS16755

2. acetoin dehydrogenase complex, EC 2.3.1.190
   (R)-Acetoin + CoA + NAD+ <-> Acetaldehyde + Acetyl-CoA + H+ + NADH  (cytosol)

3. R R butanediol dehydrogenase, EC 1.1.1.4
   R R 2 3 Butanediol + NAD+ <-> (R)-Acetoin + H+ + NADH  (cytosol)
   Genes: SW3_RS04480

4. acyl-CoA dehydrogenase (butanoyl-CoA), EC 1.3.8.1
   crotonoyl-CoA(4-) + H+ + NADH <-> Butanoyl-CoA + NAD+  (cytosol)
   Genes: SW3_RS04715 or SW3_RS15210

5. acyl-CoA dehydrogenase (hexanoyl-CoA), EC 1.3.8.1
   H+ + trans-Hex-2-enoyl-CoA + NADH <-> Hexanoyl-CoA (n-C6:0CoA) + NAD+  (cytosol)
   Genes: SW3_RS15210 or SW3_RS04715

Genes: SW3_RS14840, SW3_RS16755, SW3_RS04715, SW3_RS15210, SW3_RS04480

Subsystem: Butanoate metabolism